One subsystem of AGORA2 Myroides odoratimimus CCUG 10230, a genome-scale metabolic model of Myroides odoratimimus CCUG 10230, version 2.01: 5 reactions and 5 genes.
Reactions are grouped by the subsystem they have in other AGORA2 strains.

1. (5-Glutamyl)-peptide:amino-acid 5-glutamyltransferase, EC 2.3.2.2
   L-3-Cyanoalanine + L-glutamate + proton ⇌ gamma-Glutamyl-beta-cyanoalanine + Water  (cytoplasm)
   Genes: HMPREF9712_RS06320

2. (5-Glutamyl)-peptide:amino-acid 5-glutamyltransferase, EC 2.3.2.2
   L-3-Cyanoalanine + L-glutamate + 2 proton → gamma-Glutamyl-3-aminopropiononitrile + Carbon dioxide + Water  (cytoplasm)
   Genes: HMPREF9712_RS06320

3. Alanyl Aminopeptidase (Cys-Gly), EC 3.4.11.1, 3.4.11.2, 3.4.11.23, 3.4.13.-, 3.4.13.18
   L-cysteinylglycine + Water → L-cysteine + Glycine  (cytoplasm)
   Genes: HMPREF9712_RS02635 or HMPREF9712_RS15930 or HMPREF9712_RS07780

4. Gamma-glutamyltransferase, EC 2.3.2.2
   L-cysteinylglycine + L-glutamate → Reduced glutathione + Water  (cytoplasm)
   Genes: HMPREF9712_RS06320

5. Glutathione Peroxidase, EC 1.11.1.9
   2 Reduced glutathione + Hydrogen peroxide → Oxidized glutathione + 2 Water  (cytoplasm)
   Genes: HMPREF9712_RS11695

Subsystem: Glutathione metabolism